Cardiolipin Biosynthesis CL(i-12:0/13:0/i-21:0/22:0) (SMP0670274)

Organism: Rattus norvegicus
Category: Metabolite Pathway / Metabolic
Propagated by homology from SMP0228291

Summary:
Cardiolipin (CL) is an important component of the inner mitochondrial membrane where it constitutes about 20% of the total lipid composition. It is essential for the optimal function of numerous enzymes that are involved in mitochondrial energy metabolism (Wikipedia). Cardiolipin biosynthesis occurs mainly in the mitochondria, but there also exists an alternative synthesis route for CDP-diacylglycerol that takes place in the endoplasmic reticulum. This second route may supplement this pathway. All membrane-localized enzymes are coloured dark green in the image. First, dihydroxyacetone phosphate (or glycerone phosphate) from glycolysis is used by the cytosolic enzyme glycerol-3-phosphate dehydrogenase [NAD(+)] to synthesize sn-glycerol 3-phosphate. Second, the mitochondrial outer membrane enzyme glycerol-3-phosphate acyltransferase esterifies an acyl-group to the sn-1 position of sn-glycerol 3-phosphate to form 1-acyl-sn-glycerol 3-phosphate (lysophosphatidic acid or LPA). Third, the enzyme 1-acyl-sn-glycerol-3-phosphate acyltransferase converts LPA into phosphatidic acid (PA or 1,2-diacyl-sn-glycerol 3-phosphate) by esterifying an acyl-group to the sn-2 position of the glycerol backbone. PA is then transferred to the inner mitochondrial membrane to continue cardiolipin synthesis. Fourth, magnesium-dependent phosphatidate cytidylyltransferase catalyzes the conversion of PA into CDP-diacylglycerol. Fifth, CDP-diacylglycerol--glycerol-3-phosphate 3-phosphatidyltransferase synthesizes phosphatidylglycerophosphate (PGP). Sixth, phosphatidylglycerophosphatase and protein-tyrosine phosphatase dephosphorylates PGP to form phosphatidylglycerol (PG). Last, cardiolipin synthase catalyzes the synthesis of cardiolipin by transferring a phosphatidyl group from a second CDP-diacylglycerol to PG. It requires a divalent metal cation cofactor.

References:
PMID 15057822, PMID 22673903, PMID 15489334, PMID 15632090